# Nitrogen cycle - Campylobacter lari RM2100
KEGG pathway cla01310
Organism: Campylobacter lari RM2100 (Prokaryotes > Bacteria > Campylobacterota > Campylobacter)
Genes are placed on KEGG's reference pathway by orthology. The organism may not use every step.
Class: Pathway map

## Dissimilatory nitrate reduction, nitrate => ammonia (module M00530, complete in this genome)
1) Nitrate => Nitrite. Nitrite + Acceptor + H2O <=> Nitrate + Reduced acceptor (R00798, EC 1.7.99.-). Catalysed by nitrate reductase (cytochrome): napA (CLA_1018); nitrate reductase (cytochrome), electron transfer subunit: napB (CLA_1015). Alternatively: 2 Ferrocytochrome + Nitrate <=> 2 Ferricytochrome + Nitrite + H2O (R03071, EC 1.9.6.1). Catalysed by nitrate reductase (cytochrome): napA.
2) Nitrite => Ammonia. Ammonia + 2 H2O + 6 Ferricytochrome c <=> Nitrite + 6 Ferrocytochrome c + 6 H+ (R05712, EC 1.7.2.2). Catalysed by nitrite reductase (cytochrome c-552): nrfA (CLA_1024); cytochrome c nitrite reductase small subunit: nrfH (CLA_1023).

## Modules complete in this genome
* Dissimilatory nitrate reduction, nitrate => ammonia (M00530)
